378_genome (pavan-kumar-s/community_modelling): inosine-5'-phosphate biosynthesis II
Organism: an organism or community that the file does not name
5 reactions and 3 genes.

- Adenylosuccinate <=> AMP + Fumarate in the cytosol. N6-(1,2-dicarboxyethyl)AMP AMP-lyase (fumarate-forming) (EC 4.3.2.2), encoded by NODE_3_314046_312709. KEGG R01083; MetaNetX MNXR95493.
- SAICAR <=> H+ + Fumarate + AICAR in the cytosol. 1-(5'-Phosphoribosyl)-5-amino-4-(N-succinocarboxamide)-imidazole AMP-lyase (EC 4.3.2.2), encoded by NODE_3_314046_312709. MetaNetX MNXR95494.
- 10-Formyltetrahydrofolate + AICAR <=> Tetrahydrofolate + FAICAR in the cytosol. 10-Formyltetrahydrofolate:5'-phosphoribosyl-5-amino-4-imidazolecarboxamide formyltransferase (EC 2.1.2.3), encoded by NODE_1_1975861_1974359. KEGG R04560; MetaNetX MNXR95639.
- H2O + IMP <=> FAICAR in the cytosol. IMP 1,2-hydrolase (decyclizing) (EC 3.5.4.10), encoded by NODE_1_1975861_1974359. KEGG R01127; MetaNetX MNXR100783.
- ATP + L-Aspartate + 5'-Phosphoribosyl-4-carboxy-5-aminoimidazole => H+ + ADP + Phosphate + SAICAR in the cytosol. 1-(5-Phosphoribosyl)-5-amino-4-carboxyimidazole:L-aspartate ligase (ADP-forming) (EC 6.3.2.6), encoded by NODE_1_2079669_2080604. MetaNetX MNXR103158.

Genes: NODE_3_314046_312709, NODE_1_1975861_1974359, NODE_1_2079669_2080604